Exchange and demand reactions in Lacticaseibacillus casei LcY
Subsystem of Lactobacillus casei LcY (Tjmoutinho/Lactobacillus), a genome-scale metabolic model of Lacticaseibacillus casei LcY. It holds 106 reactions.

Boundary reactions, extracellular, both ways: H+; L-methionine R-oxide; Pb; Glycine; L-alanylglycine; ala-L-Thr-L; ala-L-glu-L; Salicin; Cd2+; GLUM; D-Fructose; Glycerol-3-phosphate; H2O; Cu2+; D-Mannitol; Cys-Gly; GLCN; NH3; hexanesulfonate; Fe2+; Maltose; Glycerol; Gly-Met; Phosphate; L-Methionine; Choline sulfate; Zn2+; Choline; ala-L-asp-L; Sucrose; Melibiose; ethanesulfonate; Dulcose; Taurine; Gly-Phe; D-Serine; L-Serine; Xylose; D-Methionine; N-Acetyl-D-glucosamine; Butyro-betaine; Gly-Cys; Ursin; LACT; XAN; Gly-Gln; Riboflavin; Amylotriose; Sorbitol; D-Alanine; Mg; D-Mannose; Thyminose; Isethionate; butanesulfonate; L-Lysine; BET; Gly-Tyr; fe3; Na+; Mn2+; Co2+; ARSENOBETAINE; L-Methionine S-oxide; Hg2+; Ala-Leu; L-Cysteate; gly-asp-L; D-Glucose; MOPS; TRHL; D-Ribose; crotonobetaine; Sulfoacetate; gly-pro-L; Maltohexaose; Gly-Leu; O2; gly-glu-L; methanesulfonate; Ala-Gln; Uracil; L-Glutamine; met-L-ala-L; gly-asn-L; K+; Ala-His; Thiamin; CELB; L-Inositol; CO2; L-Tryptophan; Folate; Heme; ocdca; Menaquinone 7; Cl-; L-Valine; Nicotinamide ribonucleotide; Ca2+; PAN; Spermidine; L-Isoleucine; L-Arginine; Sulfate.
Boundary reactions, cytosol, both ways: Biomass.